Cardiolipin Biosynthesis CL(i-12:0/18:2(9Z,11Z)/i-14:0/a-13:0) (SMP0049267, PW050175)

Organism: Homo sapiens
Category: Disease

Reactions
1. NADH + Dihydroxyacetone phosphate + Hydrogen Ion => NAD + Glycerol 3-phosphate; catalyst: Glycerol-3-phosphate dehydrogenase [NAD(+)], cytoplasmic (GPD1)
2. Isododecanoyl-CoA + Glycerol 3-phosphate => Coenzyme A + LPA(i-12:0/0:0); catalyst: Glycerol-3-phosphate acyltransferase 1, mitochondrial (GPAM)
3. LPA(i-12:0/0:0) + (9Z,11Z)-Octadecadienoyl-CoA => Coenzyme A + PA(i-12:0/18:2(9Z,11Z)); catalyst: 1-acyl-sn-glycerol-3-phosphate acyltransferase epsilon (AGPAT5)
4. Cytidine triphosphate + PA(i-12:0/18:2(9Z,11Z)) => CDP-DG(i-12:0/18:2(9Z,11Z)) + Pyrophosphate; catalyst: Phosphatidate cytidylyltransferase 2 (CDS2); EC 2.7.7.41
5. CDP-DG(i-12:0/18:2(9Z,11Z)) + Glycerol 3-phosphate => Cytidine monophosphate + PGP(i-12:0/18:2(9Z,11Z)); catalyst: CDP-diacylglycerol--glycerol-3-phosphate 3-phosphatidyltransferase, mitochondrial (PGS1); EC 2.7.8.5
6. PGP(i-12:0/18:2(9Z,11Z)) + Water => PG(i-12:0/18:2(9Z,11Z)) + Phosphate; catalyst: Phosphatidylglycerophosphatase and protein-tyrosine phosphatase 1 (PTPMT1)
7. CDP-DG(i-14:0/a-13:0) + PG(i-12:0/18:2(9Z,11Z)) => CL(i-12:0/18:2(9Z,11Z)/i-14:0/a-13:0) + Cytidine monophosphate; catalyst: Cardiolipin synthase (CRLS1)

Linked pathways
Glycolysis via Dihydroxyacetone phosphate

Proteins
Phosphatidate cytidylyltransferase 2 (CDS2, O95674); Cardiolipin synthase (CRLS1, Q9UJA2); CDP-diacylglycerol--glycerol-3-phosphate 3-phosphatidyltransferase, mitochondrial (PGS1, Q32NB8); Glycerol-3-phosphate acyltransferase 1, mitochondrial (GPAM, Q9HCL2); Glycerol-3-phosphate dehydrogenase [NAD(+)], cytoplasmic (GPD1, P21695); Phosphatidylglycerophosphatase and protein-tyrosine phosphatase 1 (PTPMT1, Q8WUK0); 1-acyl-sn-glycerol-3-phosphate acyltransferase epsilon (AGPAT5, Q9NUQ2)

Metabolites
(9Z,11Z)-Octadecadienoyl-CoA; CDP-DG(i-12:0/18:2(9Z,11Z)); CDP-DG(i-14:0/a-13:0); CL(i-12:0/18:2(9Z,11Z)/i-14:0/a-13:0); Coenzyme A; Cytidine monophosphate; Cytidine triphosphate; Dihydroxyacetone phosphate; Glycerol 3-phosphate; Hydrogen Ion; Isododecanoyl-CoA; LPA(i-12:0/0:0); NAD; NADH; PA(i-12:0/18:2(9Z,11Z)); PG(i-12:0/18:2(9Z,11Z)); PGP(i-12:0/18:2(9Z,11Z)); Phosphate; Pyrophosphate; Water

Summary
Cardiolipin (CL) is an important component of the inner mitochondrial membrane where it constitutes about 20% of the total lipid composition. It is essential for the optimal function of numerous enzymes that are involved in mitochondrial energy metabolism. (Wikipedia) Cardiolipin biosynthesis occurs mainly in the mitochondria, but there also exists an alternative synthesis route for CDP-diacylglycerol that takes place in the endoplasmic reticulum. This second route may supplement this pathway. All membrane-localized enzymes are coloured dark green in the image. First, dihydroxyacetone phosphate (or glycerone phosphate) from glycolysis is used by the cytosolic enzyme glycerol-3-phosphate dehydrogenase [NAD(+)] to synthesize sn-glycerol 3-phosphate. Second, the mitochondrial outer membrane enzyme glycerol-3-phosphate acyltransferase esterifies an acyl-group to the sn-1 position of sn-glycerol 3-phosphate to form 1-acyl-sn-glycerol 3-phosphate (lysophosphatidic acid or LPA). Third, the enzyme 1-acyl-sn-glycerol-3-phosphate acyltransferase converts LPA into phosphatidic acid (PA or 1,2-diacyl-sn-glycerol 3-phosphate) by esterifying an acyl-group to the sn-2 position of the glycerol backbone. PA is then transferred to the inner mitochondrial membrane to continue cardiolipin synthesis. Fourth, magnesium-dependent phosphatidate cytidylyltransferase catalyzes the conversion of PA into CDP-diacylglycerol. Fifth, CDP-diacylglycerol--glycerol-3-phosphate 3-phosphatidyltransferase synthesizes phosphatidylglycerophosphate (PGP). Sixth, phosphatidylglycerophosphatase and protein-tyrosine phosphatase dephosphorylates PGP to form phosphatidylglycerol (PG). Last, cardiolipin synthase catalyzes the synthesis of cardiolipin by transferring a phosphatidyl group from a second CDP-diacylglycerol to PG. It requires a divalent metal cation cofactor. Newly synthesized cardiolipins undergo remodeling, a process carried out by the enzyme tafazzin. A mutated tafazzin gene disrupts this post-synthetic remodeling and causes Barth syndrome (BTHS), an X-linked human disease (PMID: 16973164). BTHS patients seem to lack acyl specificity and consequently, many potential cardiolipin species can exist (PMID: 16226238).

References
PMID 16678169, PMID 21173190, PMID 22409430, PMID 18238778, PMID 16460752, PMID 24549054, PMID 7772607, PMID 14702039, PMID 17974005